One subsystem of AGORA2 Moraxella catarrhalis 101P30B1, a genome-scale metabolic model of Moraxella catarrhalis 101P30B1, version 2.01: 14 reactions and 10 genes.
Reactions are grouped by the subsystem they have in other AGORA2 strains.

- ADP [cytoplasm] + 4 proton [periplasm] + hydrogenphosphate [cytoplasm] → ATP [cytoplasm] + Water [cytoplasm] + 3 proton [cytoplasm]. ATP synthase (four protons for one ATP), periplasmatic, no gene assigned.
- 2 Ferrocytochrome C + 2 proton + 0.5 O2 → 2 Ferricytochrome c + Water in the cytoplasm. cytochrome-c oxidase (2 protons) (EC 1.9.3.1), encoded by E9Y_RS06055 or E9Y_RS06060 or E9Y_RS06065 or E9Y_RS06070.
- 4 proton [cytoplasm] + Menaquinol 8 [cytoplasm] + 0.5 O2 [cytoplasm] → Water [cytoplasm] + 4 proton [periplasm] + Menaquinone 8 [cytoplasm]. Cytochrome oxidase, proton pump (Menaquinol), periplasmatic, no gene assigned.
- 2 proton [cytoplasm] + Menaquinol 8 [cytoplasm] + 0.5 O2 [cytoplasm] → Water [cytoplasm] + 2 proton [periplasm] + Menaquinone 8 [cytoplasm]. cytochrome oxidase bd (menaquinol-8: 2 protons), periplasmatic, no gene assigned.
- 2 proton [cytoplasm] + 0.5 O2 [cytoplasm] + Ubiquinol-8 [cytoplasm] → Water [cytoplasm] + 2 proton [periplasm] + Ubiquinone-8 [cytoplasm]. cytochrome oxidase bd (ubiquinol-8: 2 protons), periplasmatic, no gene assigned.
- proton + Nicotinamide adenine dinucleotide - reduced + Riboflavin → Nicotinamide adenine dinucleotide + Reduced riboflavin in the cytoplasm. flavin reductase (NAD) (EC 1.5.1.36, 1.5.1.41), encoded by E9Y_RS07695.
- Reduced ferredoxin + Nicotinamide adenine dinucleotide phosphate ⇌ Oxidized ferredoxin + proton + Nicotinamide adenine dinucleotide phosphate - reduced in the cytoplasm. ferredoxin oxidoreductase (EC 1.18.1.2), encoded by WP_003656520.1 or E9Y_RS01775 or DQN50_RS02235 [WP_003659117.1] or E9Y_RS00670.
- Hydrogen [cytoplasm] + 2 proton [cytoplasm] + Ubiquinone-8 [cytoplasm] → 2 proton [periplasm] + Ubiquinol-8 [cytoplasm]. hydrogenase (ubiquinone-8: 2 protons), periplasmatic, no gene assigned.
- 4.5 proton [cytoplasm] + Nicotinamide adenine dinucleotide - reduced [cytoplasm] + Ubiquinone-8 [cytoplasm] → 3.5 proton [periplasm] + Nicotinamide adenine dinucleotide [cytoplasm] + Ubiquinol-8 [cytoplasm]. NADH dehydrogenase (ubiquinone-8 & 3.5 protons), periplasmatic, no gene assigned.
- 2 proton [periplasm] + Menaquinol 8 [cytoplasm] + 2 Nitrite [periplasm] → 2 Water [periplasm] + Menaquinone 8 [cytoplasm] + 2 Nitric oxide [periplasm]. NO-forming nitrite reductase, copper containing (Menaquinol), periplasmatic, no gene assigned.
- 2 proton [periplasm] + 2 Nitrite [periplasm] + Ubiquinol-8 [cytoplasm] → 2 Water [periplasm] + 2 Nitric oxide [periplasm] + Ubiquinone-8 [cytoplasm]. NO-forming nitrite reductase, copper containing (Ubiquinol), periplasmatic, no gene assigned.
- 2 proton [cytoplasm] + Nitrate [cytoplasm] + Ubiquinol-8 [cytoplasm] → Water [cytoplasm] + 2 proton [periplasm] + Nitrite [cytoplasm] + Ubiquinone-8 [cytoplasm]. Nitrate reductase (Ubiquinol-8), periplasmatic, no gene assigned.
- 2 proton [cytoplasm] + Menaquinol 8 [cytoplasm] + Nitrate [cytoplasm] → Water [cytoplasm] + 2 proton [periplasm] + Menaquinone 8 [cytoplasm] + Nitrite [cytoplasm]. Nitrate reductase (Menaquinol-8), periplasmatic, no gene assigned.
- Glycerol 3-phosphate + Chinone ⇌ Dihydroxyacetone phosphate + Hydroquinone in the cytoplasm. sn-glycerol 3-phosphate:quinone oxidoreductase, encoded by WP_003658343.1.

Genes: E9Y_RS06055, E9Y_RS06060, E9Y_RS06065, E9Y_RS06070, E9Y_RS07695, WP_003656520.1, E9Y_RS01775, DQN50_RS02235, E9Y_RS00670, WP_003658343.1

Subsystem: Respiration